One subsystem of Path2Models BMID000000141677, a genome-scale metabolic model of Azotobacter vinelandii (strain DJ / ATCC BAA-1303): 21 reactions and 34 genes.
The model assigns no subsystems; reactions are grouped by the KEGG pathway of their KEGG reaction, so a group may be only a fragment of its pathway. Arrows are two-way because the pipeline did not curate directions.

1. 6-phospho-D-gluconate:NADP+ 2-oxidoreductase, EC 1.1.1.43
   H(+) + 6-phospho-2-dehydro-D-gluconate(3-) + NADPH <=> 6-phosphonatooxy-D-gluconate + NADP(+)  (intracellular)
   Genes: Avin_26910 or MetaCyc_GJ0M_89_MONOMER
   KEGG R02034

2. 6-phospho-D-gluconate:NADP+ 2-oxidoreductase (decarboxylating), EC 1.1.1.-, 1.1.1.44
   CO(2) + D-ribulose 5-phosphate(2-) + NADPH <=> 6-phosphonatooxy-D-gluconate + NADP(+)  (intracellular)
   KEGG R01528

3. D-glucose-6-phosphate:NADP+ 1-oxidoreductase, EC 1.1.1.49
   H(+) + 6-O-phosphono-D-glucono-1,5-lactone + NADPH <=> NADP(+) + beta-D-glucose 6-phosphate(2-)  (intracellular)
   Genes: Avin_02020 or Avin_27260 or MetaCyc_GJ0M_200_MONOMER or MetaCyc_GJ0M_1665_MONOMER or MetaCyc_GJ0M_1770_MONOMER or MetaCyc_GJ0M_2726_MONOMER
   KEGG R00835, R02736

4. Isocitrate:NADP+ oxidoreductase (decarboxylating), EC 1.1.1.42
   CO(2) + 2-oxoglutarate + NADPH <=> NADP(+) + isocitrate(3-)  (intracellular)
   Genes: Avin_28310
   KEGG R00267

5. glutathione:NADP+ oxidoreductase, EC 1.6.4.2, 1.8.1.7
   H(+) + glutathione disulfide(2-) + NADPH <=> NADP(+) + 2 glutathione  (intracellular)
   Genes: Avin_25010 or MetaCyc_GJ0M_2504_MONOMER
   KEGG R00115

6. glutathione:hydrogen-peroxide oxidoreductase, EC 1.11.1.9
   hydrogen peroxide + 2 glutathione <=> glutathione disulfide(2-) + 2 H2O  (intracellular)
   Genes: Avin_15450 or Avin_41100 or MetaCyc_GJ0M_1546_MONOMER or MetaCyc_GJ0M_4111_MONOMER
   KEGG R00274

7. glutathione:lipid-hydroperoxide oxidoreductase, EC 1.11.1.12
   lipid + glutathione disulfide(2-) + 2 H2O <=> alkyl hydroperoxide + 2 glutathione  (intracellular)
   Genes: MetaCyc_GJ0M_1546_MONOMER or MetaCyc_GJ0M_4111_MONOMER
   KEGG R03167

8. gamma-L-glutamyl-L-cysteine:glycine ligase (ADP-forming), EC 6.3.2.3
   H(+) + glutathione + ADP + phosphate <=> glycine + ATP + L-gamma-glutamyl-L-cysteinate(1-)  (intracellular)
   Genes: Avin_03170 or MetaCyc_GJ0M_314_MONOMER
   KEGG R00497

9. L-glutamate:L-cysteine gamma-ligase (ADP-forming), EC 6.3.2.2
   H(+) + L-gamma-glutamyl-L-cysteinate(1-) + ADP + phosphate <=> ATP + L-cysteine zwitterion + L-glutamate  (intracellular)
   Genes: Avin_05020 or MetaCyc_GJ0M_504_MONOMER
   KEGG R00894

10. L-cysteinylglycine dipeptidase, EC 3.4.11.1, 3.4.11.2, 3.4.11.23, 3.4.13.-, 3.4.13.18, 3.4.13.3
   H2O + L-cysteinylglycine <=> glycine + L-cysteine zwitterion  (intracellular)
   Genes: Avin_18730 or Avin_11650 or MetaCyc_GJ0M_1162_MONOMER
   KEGG R00899

11. R04951, EC 3.4.11.1, 3.4.11.2, 3.4.11.23, 3.4.13.-
   H2O + R-S-Cysteinylglycine <=> S-alkyl-L-cysteine + glycine  (intracellular)
   Genes: Avin_18730 or Avin_11650
   KEGG R04951

12. (5-Glutamyl)-peptide:amino-acid 5-glutamyltransferase, EC 2.3.2.2
   H2O + R-S-Glutathione <=> H(+) + R-S-Cysteinylglycine + L-glutamate  (intracellular)
   Genes: Avin_03460
   KEGG R03916

13. glutathione gamma-glutamylaminopeptidase, EC 2.3.2.2, 3.4.11.4, 3.4.19.13
   H2O + glutathione <=> L-cysteinylglycine + L-glutamate  (intracellular)
   Genes: Avin_03460
   KEGG R00494

14. glutathione:L-amino-acid 5-glutamyltransferase, EC 2.3.2.2
   H(+) + an L-amino acid + glutathione <=> 5-L-glutamyl amino acid + L-cysteinylglycine  (intracellular)
   Genes: Avin_03460 or MetaCyc_GJ0M_343_MONOMER
   KEGG R01262

15. (5-L-Glutamyl)-L-amino-acid 5-glutamyltransferase (cyclizing), EC 2.3.2.4
   H(+) + an L-amino acid + 5-oxo-L-prolinate <=> 5-L-glutamyl amino acid  (intracellular)
   KEGG R03749

16. 5-oxo-L-proline amidohydrolase (ATP-hydrolysing), EC 3.5.2.9
   2 H2O + ATP + 5-oxo-L-prolinate <=> H(+) + ADP + L-glutamate + phosphate  (intracellular)
   KEGG R00251

17. RX:glutathione R-transferase, EC 2.5.1.18
   hexyl group + R-S-Glutathione <=> glutathione + RX  (intracellular)
   Genes: Avin_05780 or Avin_13360 or Avin_22380 or Avin_22620 or Avin_48720
   KEGG R03522

18. L-ornithine carboxy-lyase (putrescine-forming), EC 4.1.1.17
   H(+) + L-ornithinium(1+) <=> putrescine + CO(2)  (intracellular)
   Genes: Avin_12320 or MetaCyc_GJ0M_1232_MONOMER or MetaCyc_GJ0M_2958_MONOMER
   KEGG R00670

19. S-adenosylmethioninamine:putrescine 3-aminopropyltransferase, EC 2.5.1.16
   H(+) + spermidine(3+) + 5'-S-methyl-5'-thioadenosine <=> putrescine + S-adenosylmethioninaminium  (intracellular)
   Genes: Avin_23820 or MetaCyc_GJ0M_2383_MONOMER
   KEGG R01920

20. S-adenosylmethioninamine:spermidine 3-aminopropyltransferase, EC 2.5.1.16, 2.5.1.22
   H(+) + 5'-S-methyl-5'-thioadenosine + spermine(4+) <=> spermidine(3+) + S-adenosylmethioninaminium  (intracellular)
   Genes: Avin_23820 or MetaCyc_GJ0M_2383_MONOMER
   KEGG R02869

21. S-adenosylmethioninamine:cadaverine 3-aminopropyltransferase, EC 2.5.1.16
   H(+) + 5'-S-methyl-5'-thioadenosine + aminopropylcadaverine <=> S-adenosylmethioninaminium + cadaverine  (intracellular)
   Genes: Avin_23820
   KEGG R08359

Subsystem: Glutathione metabolism